Reactions with no subsystem in an organism or community that the file does not name (part 8 of 79)
Subsystem of Universal-model-MNXref-balanced (pwendering/COMMIT), a genome-scale metabolic model of an organism or community that the file does not name. It holds 21233 reactions.

- [protein]-L-arginine + NAD(+) <-> H(+) + Protein-omega-N-(ADP-D-ribosyl)-L-arginine + nicotinamide in the cytosol. MNXR106580_c, no gene assigned.
- H(+) + nicotinamide + Adprbp <-> H2O + NADP(+) in the cytosol. MNXR101895_c, no gene assigned.
- Prostge1 + NADP(+) <-> H(+) + Prostg1 + NADPH in the cytosol. MNXR96489_c, no gene assigned.
- Prostgf2 + NADP(+) <-> H(+) + Prostge2 + NADPH in the cytosol. MNXR96490_c, no gene assigned.
- Prostgh2 <-> Prostge2 in the cytosol. MNXR102534_c, no gene assigned.
- H(+) + Prostge2 + glycerol <-> H2O + prostaglandin E2 1-glyceryl ester in the cytosol. MNXR103601_c, no gene assigned.
- H(+) + prostaglandin E2 + glycerol <-> H2O + prostaglandin E2 1-glyceryl ester in the cytosol. MNXR128779_c, no gene assigned.
- Prostaglandin PGE2 3-glyceryl ester + H2O <-> H(+) + Prostge2 + glycerol in the cytosol. MNXR103602_c, no gene assigned.
- prostaglandin B2 + H2O <-> Prostge2 in the cytosol. MNXR103603_c, no gene assigned.
- Prostge2 <-> H2O + prostaglandin A2 in the cytosol. MNXR103605_c, no gene assigned.
- glutathione + prostaglandin A2 <-> S-(PGA2)-glutathione in the cytosol. MNXR103959_c, no gene assigned.
- prostaglandin A2 <-> prostaglandin C2 in the cytosol. MNXR103969_c, no gene assigned.
- prostaglandin B2 <-> prostaglandin C2 in the cytosol. MNXR103970_c, no gene assigned.
- H2O + prostaglandin A2 <-> prostaglandin E2 in the cytosol. MNXR107594_c, no gene assigned.
- prostaglandin H2 <-> prostaglandin E2 in the cytosol. MNXR107417_c, no gene assigned.
- H(+) + NADH + 15-oxo-prostaglandin E2 <-> prostaglandin E2 + NAD(+) in the cytosol. MNXR107592_c, no gene assigned.
- prostaglandin F2alpha + NADP(+) <-> H(+) + NADPH + prostaglandin E2 in the cytosol. MNXR107593_c, no gene assigned.
- H(+) + 15-oxo-prostaglandin E2 + NADPH <-> NADP(+) + prostaglandin E2 in the cytosol. MNXR133611_c, no gene assigned.
- 3 H(+) + 7-cyano-7-deazaguanine + 2 NADPH <-> 7-aminomethyl-7-carbaguanine + 2 NADP(+) in the cytosol. MNXR96521_c, no gene assigned.
- 7-aminomethyl-7-carbaguanine 5'-phosphate residue + guanine <-> 7-aminomethyl-7-carbaguanine + GMP residue in the cytosol. MNXR126184_c, no gene assigned.
- queuosine 5'-phosphate residue + guanine <-> queuine + GMP residue in the cytosol. MNXR125888_c, no gene assigned.
- S-adenosyl-L-methionine + GMP residue <-> H(+) + 2'-O-methylguanosine 5'-phosphate residue + S-adenosyl-L-homocysteine in the cytosol. MNXR126033_c, no gene assigned.
- 2 S-adenosyl-L-methionine + 2 GMP residue <-> 2 H(+) + 2 2'-O-methylguanosine 5'-phosphate residue + 2 S-adenosyl-L-homocysteine in the cytosol. MNXR127920_c, no gene assigned.
- S-adenosyl-L-methionine + 11-O-demethyl-17-O-deacetylvindoline <-> H(+) + 17-O-deacetylvindoline + S-adenosyl-L-homocysteine in the cytosol. MNXR108035_c, no gene assigned.
- CoA + vindoline <-> 17-O-deacetylvindoline + acetyl-CoA in the cytosol. MNXR108036_c, no gene assigned.
- CO2 + 17-O-deacetylvindoline + succinate <-> deacetoxyvindoline + 2-oxoglutarate + O2 in the cytosol. MNXR109891_c, no gene assigned.
- S-adenosyl-L-methionine + (3R)-3-hydroxy-16-methoxy-2,3-dihydrotabersonine <-> H(+) + S-adenosyl-L-homocysteine + deacetoxyvindoline in the cytosol. MNXR108590_c, no gene assigned.
- S-adenosyl-L-methionine + trans-caffeate <-> H(+) + S-adenosyl-L-homocysteine + ferulate in the cytosol. MNXR108123_c, no gene assigned.
- S-adenosyl-L-methionine + Phospholipid olefinic fatty acid <-> H(+) + S-adenosyl-L-homocysteine + Phospholipid methylene fatty acid in the cytosol. MNXR108153_c, no gene assigned.
- S-adenosyl-L-methionine + Phospholipid olefinic fatty acid <-> H(+) + S-adenosyl-L-homocysteine + Phospholipid cyclopropane fatty acid in the cytosol. MNXR108154_c, no gene assigned.
- S-adenosyl-L-methionine + 3',4',5-trihydroxy-3,7-dimethoxyflavone <-> H(+) + S-adenosyl-L-homocysteine + 3',5-dihydroxy-3,4',7-trimethoxyflavone in the cytosol. MNXR108185_c, no gene assigned.
- loganin + S-adenosyl-L-homocysteine <-> S-adenosyl-L-methionine + loganate in the cytosol. MNXR108246_c, no gene assigned.
- S-adenosyl-L-methionine + nocardicin E <-> H(+) + S-methyl-5'-thioadenosine + isonocardicin A in the cytosol. MNXR107930_c, no gene assigned.
- N(6)-dimethylallyladenine + S-adenosyl-L-methionine <-> H(+) + S-methyl-5'-thioadenosine + discadenine zwitterion in the cytosol. MNXR108376_c, no gene assigned.
- S-adenosyl-L-methionine + Butyryl-[acp] <-> H(+) + S-methyl-5'-thioadenosine + N-butyryl-L-homoserine lactone + holo-[acyl-carrier protein] in the cytosol. MNXR112430_c, no gene assigned.
- S-adenosyl-L-methionine + a 1,2-diacyl-sn-glycerol <-> H(+) + Diacylglycerylhomoserine + S-methyl-5'-thioadenosine in the cytosol. MNXR112520_c, no gene assigned.
- Diacylglycerylhomoserine + 3 S-adenosyl-L-methionine <-> 3 H(+) + Diacylglyceryl-N,N,N-trimethylhomoserine + 3 S-adenosyl-L-homocysteine in the cytosol. MNXR112521_c, no gene assigned.
- luteolin + S-adenosyl-L-methionine <-> H(+) + S-adenosyl-L-homocysteine + 4',5-dihydroxy-3'-methoxyflavon-7-olate(1-) in the cytosol. MNXR108274_c, no gene assigned.
- S-adenosyl-L-methionine + licodione <-> H(+) + S-adenosyl-L-homocysteine + 2'-O-methyllicodione in the cytosol. MNXR108304_c, no gene assigned.
- S-adenosyl-L-methionine + O-demethylpuromycin <-> H(+) + S-adenosyl-L-homocysteine + puromycin in the cytosol. MNXR108313_c, no gene assigned.
- purine-6-thiol + S-adenosyl-L-methionine <-> H(+) + 6-methylthiopurine + S-adenosyl-L-homocysteine in the cytosol. MNXR108354_c, no gene assigned.
- diphosphate + 6-Methylthiopurine 5'-monophosphate ribonucleotide <-> 6-methylthiopurine + 5-phospho-alpha-D-ribose 1-diphosphate in the cytosol. MNXR111796_c, no gene assigned.
- purine-6-thiol + H2O + NADP(+) + formaldehyde <-> H(+) + 6-methylthiopurine + O2 + NADPH in the cytosol. MNXR125062_c, no gene assigned.
- diphosphate + 5-fluorouridine 5'-monophosphate <-> 5-fluorouracil + 5-phospho-alpha-D-ribose 1-diphosphate in the cytosol. MNXR95071_c, no gene assigned.
- 5-fluorouracil + 5-deoxy-alpha-D-ribose 1-phosphate <-> doxifluridine + phosphate in the cytosol. MNXR111786_c, no gene assigned.
- NH4(+) + doxifluridine <-> H(+) + H2O + 5'-Deoxy-5-fluorocytidine in the cytosol. MNXR111785_c, no gene assigned.
- pentan-1-ol + CO2 + 5'-Deoxy-5-fluorocytidine <-> H2O + capecitabine in the cytosol. MNXR111784_c, no gene assigned.
- 5-fluorouracil + alpha-D-ribose 1-phosphate <-> 5-fluorouridine + phosphate in the cytosol. MNXR111790_c, no gene assigned.
- H(+) + 5-fluorouridine 5'-monophosphate + ADP <-> ATP + 5-fluorouridine in the cytosol. MNXR111792_c, no gene assigned.
- D-ribose 1-phosphate + 5-fluorouracil <-> 5-fluorouridine + phosphate in the cytosol. MNXR129490_c, no gene assigned.
- 5-fluorouracil + 2-deoxy-alpha-D-ribose 1-phosphate <-> 5-fluoro-2'-deoxyuridine + phosphate in the cytosol. MNXR111791_c, no gene assigned.
- H(+) + 5-fluorodeoxyuridine monophosphate + ADP <-> ATP + 5-fluoro-2'-deoxyuridine in the cytosol. MNXR111793_c, no gene assigned.
- H2O + 5-fluorodeoxyuridine monophosphate <-> 5-fluoro-2'-deoxyuridine + phosphate in the cytosol. MNXR133927_c, no gene assigned.
- NH4(+) + 5-fluorouracil <-> H(+) + flucytosine + H2O in the cytosol. MNXR118534_c, no gene assigned.
- diphosphate + 5-amino-1-(5-phospho-D-ribosyl)imidazole-4-carboxamide <-> 5-amino-4-imidazolecarboxyamide + 5-phospho-alpha-D-ribose 1-diphosphate in the cytosol. MNXR95483_c, no gene assigned.
- diphosphate + 1-(5-phospho-beta-D-ribosyl)-ATP <-> ATP + 5-phospho-alpha-D-ribose 1-diphosphate in the cytosol. MNXR96132_c, no gene assigned.
- diphosphate + GMP <-> guanine + 5-phospho-alpha-D-ribose 1-diphosphate in the cytosol. MNXR100409_c, no gene assigned.
- D-ribose + guanine <-> H2O + guanosine in the cytosol. MNXR100392_c, no gene assigned.
- H2O + 3'-GMP <-> guanosine + phosphate in the cytosol. MNXR94936_c, no gene assigned.
- GMP + H2O <-> guanosine + phosphate in the cytosol. MNXR100381_c, no gene assigned.
- H(+) + GMP + ADP <-> ATP + guanosine in the cytosol. MNXR100432_c, no gene assigned.
- H(+) + triphosphate + guanosine <-> H2O + GTP in the cytosol. MNXR102058_c, no gene assigned.
- guanine + alpha-D-ribose 1-phosphate <-> guanosine + phosphate in the cytosol. MNXR103345_c, no gene assigned.
- NH4(+) + xanthosine <-> H(+) + H2O + guanosine in the cytosol. MNXR105466_c, no gene assigned.
- guanosine 2'-monophosphate + H2O <-> guanosine + phosphate in the cytosol. MNXR118732_c, no gene assigned.
- H2O2 + 8-Hydroxyguanosine <-> H2O + O2 + guanosine in the cytosol. MNXR130898_c, no gene assigned.
- 2 H(+) + guanosine + 3 phosphate <-> 3 H2O + GTP in the cytosol. MNXR137380_c, no gene assigned.
- NH4(+) + xanthine <-> H(+) + H2O + guanine in the cytosol. MNXR100464_c, no gene assigned.
- guanine + 2-deoxy-alpha-D-ribose 1-phosphate <-> 2'-deoxyguanosine + phosphate in the cytosol. MNXR103346_c, no gene assigned.
- H(+) + dGMP + ADP <-> ATP + 2'-deoxyguanosine in the cytosol. MNXR97323_c, no gene assigned.
- H2O + dGMP <-> 2'-deoxyguanosine + phosphate in the cytosol. MNXR102038_c, no gene assigned.
- H(+) + triphosphate + 2'-deoxyguanosine <-> H2O + dGTP in the cytosol. MNXR102057_c, no gene assigned.
- dGTP + ADP <-> ATP + dGDP in the cytosol. MNXR96118_c, no gene assigned.
- CDP + dGDP <-> CMP + dGTP in the cytosol. MNXR97048_c, no gene assigned.
- dCMP + dGTP <-> dCDP + dGDP in the cytosol. MNXR97049_c, no gene assigned.
- dCMP + dCTP <-> 2 dCDP in the cytosol. MNXR97050_c, no gene assigned.
- dCMP + dATP <-> dADP + dCDP in the cytosol. MNXR97051_c, no gene assigned.
- dATP + dAMP <-> 2 dADP in the cytosol. MNXR95454_c, no gene assigned.
- dADP + ADP <-> ATP + dAMP in the cytosol. MNXR96117_c, no gene assigned.
- GDP + dADP <-> dAMP + GTP in the cytosol. MNXR97077_c, no gene assigned.
- H(+) + dAMP + ADP <-> ATP + 2'-deoxyadenosine in the cytosol. MNXR97079_c, no gene assigned.
- NH4(+) + 2'-deoxyinosine <-> H(+) + H2O + 2'-deoxyadenosine in the cytosol. MNXR97076_c, no gene assigned.
- H2O + dAMP <-> 2'-deoxyadenosine + phosphate in the cytosol. MNXR102036_c, no gene assigned.
- adenine + 2-deoxy-alpha-D-ribose 1-phosphate <-> 2'-deoxyadenosine + phosphate in the cytosol. MNXR103344_c, no gene assigned.
- UTP + 2'-deoxyadenosine <-> H(+) + UDP + dAMP in the cytosol. MNXR118523_c, no gene assigned.
- H(+) + diphosphate + dAMP <-> H2O + dATP in the cytosol. MNXR97173_c, no gene assigned.
- CDP + dADP <-> dATP + CMP in the cytosol. MNXR97059_c, no gene assigned.
- H(+) + dADP + phosphoenolpyruvate <-> pyruvate + dATP in the cytosol. MNXR97145_c, no gene assigned.
- D-alanine + H2O + O2 <-> NH4(+) + H2O2 + pyruvate in the cytosol. MNXR97134_c, no gene assigned.
- alpha-Fluoro-beta-alanine + CO2 + NH4(+) <-> 2 H(+) + H2O + alpha-Fluoro-beta-ureidopropionic acid in the cytosol. MNXR95504_c, no gene assigned.
- H(+) + alpha-Fluoro-beta-ureidopropionic acid <-> H2O + 5,6-Dihydro-5-fluorouracil in the cytosol. MNXR95055_c, no gene assigned.
- N-carbamoylputrescine + NH4(+) <-> H2O + agmatine in the cytosol. MNXR95529_c, no gene assigned.
- urea + putrescine <-> H2O + agmatine in the cytosol. MNXR95554_c, no gene assigned.
- 2 H(+) + N(4)-phosphonatoagmatine(1-) + ADP <-> ATP + agmatine in the cytosol. MNXR106980_c, no gene assigned.
- urea + agmatine <-> H2O + 1,4-diguanidiniumylbutane in the cytosol. MNXR106981_c, no gene assigned.
- benzoate + agmatine <-> H2O + benzoylagmatinium in the cytosol. MNXR106985_c, no gene assigned.
- H(+) + feruloylagmatine + CoA <-> agmatine + feruloyl-CoA in the cytosol. MNXR112690_c, no gene assigned.
- H(+) + N(1)-aminopropylagmatine + S-methyl-5'-thioadenosine <-> S-adenosyl 3-(methylthio)propylamine + agmatine in the cytosol. MNXR113694_c, no gene assigned.
- H(+) + S-methyl-5'-thioadenosine + norspermine <-> norspermidine + S-adenosyl 3-(methylthio)propylamine in the cytosol. MNXR114389_c, no gene assigned.
- CO2 + norspermidine <-> H(+) + carboxynorspermidine in the cytosol. MNXR112526_c, no gene assigned.
- H(+) + propane-1,3-diamine + L-aspartate 4-semialdehyde + NADPH <-> H2O + NADP(+) + carboxynorspermidine in the cytosol. MNXR112525_c, no gene assigned.
- CDP-4-keto-3;6-dideoxy-D-glucose + H2O + NADP(+) <-> H(+) + CDP-4-keto-6-deoxy-D-glucose + NADPH in the cytosol. MNXR96554_c, no gene assigned.
- H(+) + Ceramide 1 Sphinganinen C240 + O2 + NADPH <-> H2O + Ceramide 2 Phytosphingosinen C240 + NADP(+) in the cytosol. MNXR96638_c, no gene assigned.
- H(+) + Ceramide 2 Phytosphingosinen C240 + O2 + NADPH <-> H2O + NADP(+) + Ceramide 3 Phytosphingosinen C240OH in the cytosol. MNXR96642_c, no gene assigned.
- H(+) + alpha-carotene + O2 + NADPH <-> H2O + alpha-cryptoxanthin + NADP(+) in the cytosol. MNXR96720_c, no gene assigned.
- H(+) + alpha-cryptoxanthin + O2 + NADPH <-> H2O + lutein + NADP(+) in the cytosol. MNXR96955_c, no gene assigned.
- H(+) + NADH + alpha-cryptoxanthin + O2 <-> H2O + lutein + NAD(+) in the cytosol. MNXR111435_c, no gene assigned.
- 3-hydroxy-alpha-ionone + 3-hydroxy-9-apo-beta-caroten-9-one + 4,9-dimethyldodeca-2,4,6,8,10-pentaenedial <-> 2 O2 + lutein in the cytosol. MNXR122074_c, no gene assigned.
- H(+) + O2 + NADPH + zeinoxanthin <-> H2O + lutein + NADP(+) in the cytosol. MNXR138934_c, no gene assigned.
- 8 H(+) + cobalt-precorrin-6B + NADP(+) <-> NADPH + Cobalt-precorrin 6 in the cytosol. MNXR96837_c, no gene assigned.
- NADH + Cobalt-precorrin 6 <-> 8 H(+) + cobalt-precorrin-6B + NAD(+) in the cytosol. MNXR109853_c, no gene assigned.
- CO2 + S-adenosyl-L-homocysteine + cobalt-precorrin-7 <-> S-adenosyl-L-methionine + cobalt-precorrin-6B in the cytosol. MNXR111359_c, no gene assigned.
- S-adenosyl-L-methionine + columbamine <-> H(+) + palmatine + S-adenosyl-L-homocysteine in the cytosol. MNXR108371_c, no gene assigned.
- S-adenosyl-L-methionine + palmatine + 2 NADPH <-> S-adenosyl-L-homocysteine + corydaline + 2 NADP(+) in the cytosol. MNXR110926_c, no gene assigned.
- S-adenosyl-L-methionine + cholesta-5,24-dien-3beta-ol <-> H(+) + S-adenosyl-L-homocysteine + 24-methylenecholesterol in the cytosol. MNXR108375_c, no gene assigned.
- S-adenosyl-L-methionine + isoorientin(1-) <-> H(+) + S-adenosyl-L-homocysteine + isoscoparin-7-olate in the cytosol. MNXR108379_c, no gene assigned.
- S-adenosyl-L-methionine + 2-iodophenol <-> H(+) + S-adenosyl-L-homocysteine + 1-iodo-2-methoxybenzene in the cytosol. MNXR108393_c, no gene assigned.
- S-adenosyl-L-methionine + G(5')pppR-RNA <-> S-adenosyl-L-homocysteine + m7G(5')pppR-RNA in the cytosol. MNXR108440_c, no gene assigned.
- (S)-3'-hydroxy-N-methylcoclaurine + S-adenosyl-L-methionine <-> H(+) + (S)-reticuline + S-adenosyl-L-homocysteine in the cytosol. MNXR108462_c, no gene assigned.
- (S)-reticuline + O2 <-> H(+) + (S)-scoulerine + H2O2 in the cytosol. MNXR108461_c, no gene assigned.
- (S)-cheilanthifoline + 2 H2O + NADP(+) <-> H(+) + (S)-scoulerine + O2 + NADPH in the cytosol. MNXR108464_c, no gene assigned.
- (S)-scoulerine + S-adenosyl-L-methionine <-> H(+) + (S)-tetrahydrocolumbamine + S-adenosyl-L-homocysteine in the cytosol. MNXR108465_c, no gene assigned.
- columbamine + 2 H2O2 <-> H(+) + (S)-tetrahydrocolumbamine + 2 O2 in the cytosol. MNXR108372_c, no gene assigned.
- (S)-tetrahydrocolumbamine + S-adenosyl-L-methionine <-> H(+) + S-adenosyl-L-homocysteine + tetrahydropalmatine in the cytosol. MNXR108639_c, no gene assigned.
- procollagen L-lysine + S-adenosyl-L-methionine <-> H(+) + S-adenosyl-L-homocysteine + Protein N6-methyl-L-lysine in the cytosol. MNXR108494_c, no gene assigned.
- S-adenosyl-L-methionine + 6-hydroxymellein <-> H(+) + S-adenosyl-L-homocysteine + 6-methoxymellein in the cytosol. MNXR108537_c, no gene assigned.
- S-adenosyl-L-methionine + Histone-L-lysine <-> 2 H(+) + Histone N6-methyl-L-lysine + S-adenosyl-L-homocysteine in the cytosol. MNXR108541_c, no gene assigned.
- S-adenosyl-L-methionine + N-methyltyraminium <-> H(+) + hordenine + S-adenosyl-L-homocysteine in the cytosol. MNXR108544_c, no gene assigned.
- hordenine + O2 <-> N,N-dimethyldopaminequinone + H2O in the cytosol. MNXR103839_c, no gene assigned.
- S-adenosyl-L-methionine + xanthurenic acid <-> H(+) + 4-hydroxy-8-methoxyquinaldic acid + S-adenosyl-L-homocysteine in the cytosol. MNXR108553_c, no gene assigned.
- S-adenosyl-L-methionine + phenylethanolamine <-> H(+) + S-adenosyl-L-homocysteine + N-methylphenylethanolamine in the cytosol. MNXR108607_c, no gene assigned.
- S-adenosyl-L-methionine + Calmodulin L-lysine <-> H(+) + Calmodulin N6-methyl-L-lysine + S-adenosyl-L-homocysteine in the cytosol. MNXR108629_c, no gene assigned.
- S-adenosyl-L-methionine + Cytochrome c L-lysine <-> H(+) + S-adenosyl-L-homocysteine + Cytochrome c N6-methyl-L-lysine in the cytosol. MNXR108686_c, no gene assigned.
- S-adenosyl-L-methionine + 2-methylpropanal oxime <-> H(+) + S-adenosyl-L-homocysteine + 2-methylpropanal O-methyloxime in the cytosol. MNXR108707_c, no gene assigned.
- Protein L-isoaspartate methyl ester + S-adenosyl-L-homocysteine <-> S-adenosyl-L-methionine + Protein L-isoaspartate in the cytosol. MNXR108722_c, no gene assigned.
- S-adenosyl-L-methionine + 3,3',4',5,7,8-hexahydroxyflavone <-> H(+) + S-adenosyl-L-homocysteine + 3,3',4',5,7-pentahydroxy-8-methoxyflavone in the cytosol. MNXR108867_c, no gene assigned.
- S-adenosyl-L-methionine + N-benzoyl-4-hydroxyanthranilate <-> H(+) + S-adenosyl-L-homocysteine + N-benzoyl-4-methoxyanthranilate in the cytosol. MNXR108879_c, no gene assigned.
- S-adenosyl-L-methionine + N(alpha),N(alpha)-dimethyl-L-histidine <-> H(+) + S-adenosyl-L-homocysteine + hercynine in the cytosol. MNXR108889_c, no gene assigned.
- S-adenosyl-L-methionine + 3',4',5,6-tetrahydroxy-3,7-dimethoxyflavone <-> S-adenosyl-L-homocysteine + 3',4',5-trihydroxy-3,6,7-trimethoxyflavone in the cytosol. MNXR108933_c, no gene assigned.
- S-adenosyl-L-methionine + (S)-stylopine <-> S-adenosyl-L-homocysteine + (S)-cis-N-methylstylopine in the cytosol. MNXR109050_c, no gene assigned.
- (S)-coclaurine + S-adenosyl-L-methionine <-> H(+) + S-adenosyl-L-homocysteine + (S)-N-methylcoclaurine in the cytosol. MNXR109051_c, no gene assigned.
- S-adenosyl-L-methionine + 12-hydroxydihydrochelirubine <-> H(+) + S-adenosyl-L-homocysteine + dihydromacarpine in the cytosol. MNXR109063_c, no gene assigned.
- S-adenosyl-L-methionine + 10-hydroxydihydrosanguinarine <-> H(+) + dihydrochelirubine + S-adenosyl-L-homocysteine in the cytosol. MNXR109065_c, no gene assigned.
- H(+) + dihydrochelirubine + O2 <-> H2O2 + chelirubine in the cytosol. MNXR109064_c, no gene assigned.
- NADH + chelirubine <-> dihydrochelirubine + NAD(+) in the cytosol. MNXR114116_c, no gene assigned.
- H(+) + dihydrochelirubine + O2 + NADPH <-> H2O + 12-hydroxydihydrochelirubine + NADP(+) in the cytosol. MNXR109066_c, no gene assigned.
- H(+) + O2 + NADPH + 2dp6mobq me <-> H2O + NADP(+) + 2dpmhobq in the cytosol. MNXR96853_c, no gene assigned.
- 2 H(+) + NH4(+) + (S)-2,3,4,5-tetrahydrodipicolinate + NADPH <-> NADP(+) + meso-2,6-diaminopimelate in the cytosol. MNXR97142_c, no gene assigned.
- CO2 + L-lysine <-> H(+) + meso-2,6-diaminopimelate in the cytosol. MNXR97141_c, no gene assigned.
- meso-2,6-diaminopimelate <-> LL-2,6-diaminopimelate in the cytosol. MNXR97143_c, no gene assigned.
- N-succinyl-LL-2,6-diaminopimelate + H2O <-> succinate + LL-2,6-diaminopimelate in the cytosol. MNXR104300_c, no gene assigned.
- 2-benzylsuccinate + succinyl-CoA <-> succinate + (R)-2-benzylsuccinyl-CoA in the cytosol. MNXR96368_c, no gene assigned.
- H(+) + succinate + FAD <-> FADH2 + fumarate in the cytosol. MNXR99636_c, no gene assigned.
- NH4(+) + fumarate <-> L-aspartate in the cytosol. MNXR96099_c, no gene assigned.
- 4-methylthio-2-oxobutanoate + L-aspartate <-> oxaloacetate + L-methionine in the cytosol. MNXR105129_c, no gene assigned.
- H(+) + FAD + (S)-malate <-> FADH2 + oxaloacetate in the cytosol. MNXR97508_c, no gene assigned.
- H2O + oxaloacetate <-> (S,S)-tartrate in the cytosol. MNXR97802_c, no gene assigned.
- H(+) + CoA + (2S,3S)-2-methylcitrate <-> H2O + oxaloacetate + propanoyl-CoA in the cytosol. MNXR101417_c, no gene assigned.
- H(+) + NADH + oxaloacetate <-> NAD(+) + (S)-malate in the cytosol. MNXR101439_c, no gene assigned.
- NADH + CO2 + catechol <-> (1R,6S)-1,6-dihydroxycyclohexa-2,4-diene-1-carboxylate + NAD(+) in the cytosol. MNXR96366_c, no gene assigned.
- (1R,6S)-1,6-dihydroxycyclohexa-2,4-diene-1-carboxylate + NADP(+) <-> H(+) + benzoate + O2 + NADPH in the cytosol. MNXR109719_c, no gene assigned.
- Coke + H2O <-> H(+) + Egme + benzoate in the cytosol. MNXR96841_c, no gene assigned.
- N-benzoylglycine + H2O <-> benzoate + glycine in the cytosol. MNXR101917_c, no gene assigned.
- 4-hydroxybenzoate + H2O + NADP(+) <-> H(+) + benzoate + O2 + NADPH in the cytosol. MNXR106905_c, no gene assigned.
- 2 H(+) + benzoate + NADPH <-> H2O + benzaldehyde + NADP(+) in the cytosol. MNXR106982_c, no gene assigned.
- benzoin <-> 2 benzaldehyde in the cytosol. MNXR106344_c, no gene assigned.
- H(+) + benzoate + H2O2 <-> H2O + benzaldehyde + O2 in the cytosol. MNXR107023_c, no gene assigned.
- diphosphate + AMP + benzaldehyde + NADP(+) <-> H(+) + benzoate + ATP + NADPH in the cytosol. MNXR107024_c, no gene assigned.
- H(+) + benzoate + phosphate <-> H2O + benzoyl phosphate in the cytosol. MNXR106983_c, no gene assigned.
- 2 H(+) + NADH + benzoate + acetate <-> 2 H2O + (E)-cinnamate + NAD(+) in the cytosol. MNXR106986_c, no gene assigned.
- H(+) + NADH + O2 + (E)-cinnamate <-> (2E)-3-(cis-5,6-dihydroxycyclohexa-1,3-dien-1-yl)prop-2-enoate + NAD(+) in the cytosol. MNXR96722_c, no gene assigned.
- H(+) + NADH + 3-(2,3-dihydroxyphenyl)-(2E)-propenoate <-> (2E)-3-(cis-5,6-dihydroxycyclohexa-1,3-dien-1-yl)prop-2-enoate + NAD(+) in the cytosol. MNXR97378_c, no gene assigned.
- CDP-4-dehydro-3-6-dideoxy-D-glucose + H2O + NAD(+) <-> H(+) + NADH + CDP-4-dehydro-6-deoxy-D-glucose in the cytosol. MNXR96546_c, no gene assigned.
- H(+) + NADH + CDP-4-dehydro-6-deoxy-D-glucose <-> H2O + CDP-4-dehydro-3,6-dideoxy-D-glucose + NAD(+) in the cytosol. MNXR108139_c, no gene assigned.
- H(+) + CDP-4-dehydro-6-deoxy-D-glucose + NADPH <-> H2O + CDP-4-dehydro-3,6-dideoxy-D-glucose + NADP(+) in the cytosol. MNXR108140_c, no gene assigned.
- CDP-alpha-D-paratose + NADP(+) <-> H(+) + CDP-4-dehydro-3,6-dideoxy-D-glucose + NADPH in the cytosol. MNXR108769_c, no gene assigned.
- CDP-4-dehydro-3,6-dideoxy-D-glucose epimer <-> CDP-4-dehydro-3,6-dideoxy-D-glucose in the cytosol. MNXR112222_c, no gene assigned.
- H(+) + CDP-4-dehydro-3,6-dideoxy-D-glucose + NADPH <-> CDP-alpha-D-abequose + NADP(+) in the cytosol. MNXR112225_c, no gene assigned.
- H(+) + NADH + CDP-4-dehydro-3-6-dideoxy-D-glucose <-> CDP-alpha-D-abequose + NAD(+) in the cytosol. MNXR96547_c, no gene assigned.
- H(+) + CDP + D-abequosyl-D-mannosyl-rhamnosyl-D-galactose-1-diphospholipid <-> CDP-alpha-D-abequose + D-mannosyl-L-rhamnosyl-(1-O-phosphatidyl)-D-galactose in the cytosol. MNXR108979_c, no gene assigned.
- H(+) + CDP + alpha-D-abequosyl-(1->3)-alpha-D-mannosyl-(1->4)-alpha-L-rhamnosyl-(1->3)-beta-D-galactosyl-1-diphosphodecaprenol <-> CDP-alpha-D-abequose + alpha-D-mannosyl-(1->4)-alpha-L-rhamnosyl-(1->3)-beta-D-galactosyl-1-diphosphodecaprenol in the cytosol. MNXR126711_c, no gene assigned.
- H(+) + GDP + D-mannosyl-L-rhamnosyl-(1-O-phosphatidyl)-D-galactose <-> alpha-L-Rhamnosyl-(1->3)-alpha-D-galactosyl-diphosphoundecaprenol + GDP-alpha-D-mannose in the cytosol. MNXR112351_c, no gene assigned.
- H(+) + dTDP + alpha-L-Rhamnosyl-(1->3)-alpha-D-galactosyl-diphosphoundecaprenol <-> alpha-D-galactosyl-diphosphoundecaprenol + dTDP-beta-L-rhamnose in the cytosol. MNXR112350_c, no gene assigned.
- alpha-D-galactosyl-diphosphoundecaprenol + UMP <-> di-trans,octa-cis-undecaprenyl phosphate + UDP-alpha-D-galactose in the cytosol. MNXR107045_c, no gene assigned.
- H(+) + ADP + di-trans,octa-cis-undecaprenyl phosphate <-> ATP + di-trans,octa-cis-undecaprenol in the cytosol. MNXR109722_c, no gene assigned.
- H(+) + di-trans,octa-cis-undecaprenyl phosphate + phosphate <-> H2O + di-trans,octa-cis-undecaprenyl diphosphate in the cytosol. MNXR109723_c, no gene assigned.
- 7 diphosphate + di-trans,octa-cis-undecaprenyl diphosphate <-> Trans trans cis Geranylgeranyl pyrophosphate + 7 isopentenyl diphosphate in the cytosol. MNXR100875_c, no gene assigned.
- (2E)-geranyl diphosphate + diphosphate <-> dimethylallyl diphosphate + isopentenyl diphosphate in the cytosol. MNXR97512_c, no gene assigned.
- dimethylallyl diphosphate + H2O + NAD(+) <-> H(+) + NADH + (2E)-4-hydroxy-3-methylbut-2-enyl diphosphate in the cytosol. MNXR97524_c, no gene assigned.
- dimethylallyl diphosphate + H2O + NADP(+) <-> H(+) + NADPH + (2E)-4-hydroxy-3-methylbut-2-enyl diphosphate in the cytosol. MNXR97525_c, no gene assigned.
- H(+) + NADPH + (2E)-4-hydroxy-3-methylbut-2-enyl diphosphate <-> H2O + NADP(+) + isopentenyl diphosphate in the cytosol. MNXR100810_c, no gene assigned.
- H(+) + Dehydrodolichol + NADPH <-> NADP(+) + dolichol in the cytosol. MNXR97234_c, no gene assigned.
- H(+) + Crm hs + NADPH <-> NADP(+) + Dhcrm hs in the cytosol. MNXR97385_c, no gene assigned.
- 1,2-dihydronaphthalene-1,2-diol + NADP(+) <-> H(+) + NADPH + naphthalene-1,2-diol in the cytosol. MNXR97389_c, no gene assigned.
- (1R,2S)-1,2-dihydronaphthalene-1,2-diol + NAD(+) <-> H(+) + NADH + naphthalene-1,2-diol in the cytosol. MNXR108667_c, no gene assigned.
- H(+) + 2-hydroxychromene-2-carboxylate <-> O2 + naphthalene-1,2-diol in the cytosol. MNXR108668_c, no gene assigned.
- CO2 + H2O + NAD(+) + naphthalene-1,2-diol <-> 2 H(+) + NADH + 1-hydroxy-2-naphthoate + O2 in the cytosol. MNXR109726_c, no gene assigned.
- 1-hydroxy-2-naphthoate + O2 <-> H(+) + (3E)-4-(2-carboxyphenyl)-2-oxobut-3-enoate in the cytosol. MNXR108191_c, no gene assigned.
- 2-formylbenzoate + pyruvate <-> H2O + (3E)-4-(2-carboxyphenyl)-2-oxobut-3-enoate in the cytosol. MNXR108190_c, no gene assigned.
- 2 H(+) + NADH + 1-hydroxy-2-naphthoate <-> H2O + 1-hydroxy-2-naphthaldehyde + NAD(+) in the cytosol. MNXR109735_c, no gene assigned.
- NADH + MNXM146538 + O2 <-> Citalopram N-oxide + H2O + NAD(+) in the cytosol. MNXR96726_c, no gene assigned.
- NADH + 2 cob(II)yrinate a,c diamide <-> H(+) + NAD(+) + 2 cob(I)yrinate a,c diamide in the cytosol. MNXR96983_c, no gene assigned.
- 2 H(+) + 2 NADH + MNXM148196 <-> dolichyl diphosphate + 2 NAD(+) in the cytosol. MNXR97227_c, no gene assigned.
- Asn X Ser FSLASH Thr + (alpha-D-Glucosyl)3-(alpha-D-mannosyl)8-beta-D-mannosyl-diacetylchitobiosyldiphosphodolichol <-> H(+) + dolichyl diphosphate + G3m8masn in the cytosol. MNXR97693_c, no gene assigned.
- H(+) + dolichyl phosphate + phosphate <-> H2O + dolichyl diphosphate in the cytosol. MNXR106783_c, no gene assigned.
- Protein asparagine + dolichyl diphosphooligosaccharide <-> H(+) + Glycoprotein with the oligosaccharide chain attached by N-glycosyl linkage to protein L-asparagine + dolichyl diphosphate in the cytosol. MNXR108740_c, no gene assigned.
- H(+) + an N(4)-(oligosaccharide-(1->4)-N-acetyl-beta-D-glucosaminyl-(1->4)-N-acetyl-beta-D-glucosaminyl)-L-asparagine residue + dolichyl diphosphate <-> L-asparagine residue + dolichyl diphosphooligosaccharide in the cytosol. MNXR126153_c, no gene assigned.
- H(+) + N(4)-(N-acetyl-beta-D-glucosyl)-L-asparagine residue + UDP <-> UDP-N-acetyl-alpha-D-glucosamine + L-asparagine residue in the cytosol. MNXR125882_c, no gene assigned.
- Ksii core4 pre2 + UDP-N-acetyl-alpha-D-glucosamine <-> H(+) + Ksii core4 pre3 + UDP in the cytosol. MNXR95512_c, no gene assigned.
- Ksii core4 pre3 + UDP-alpha-D-galactose <-> H(+) + Ksii core4 pre4 + UDP in the cytosol. MNXR99811_c, no gene assigned.
- Ksii core4 pre4 + UDP-N-acetyl-alpha-D-glucosamine <-> H(+) + Ksii core4 pre5 + UDP in the cytosol. MNXR95513_c, no gene assigned.
- Ksii core4 pre5 + 3'-phosphoadenylyl sulfate <-> H(+) + Ksii core4 pre6 + adenosine 3',5'-bisphosphate in the cytosol. MNXR104190_c, no gene assigned.
- Ksii core4 pre6 + UDP-alpha-D-galactose <-> H(+) + Ksii core4 pre7 + UDP in the cytosol. MNXR99812_c, no gene assigned.
- Ksii core4 pre7 + UDP-N-acetyl-alpha-D-glucosamine <-> H(+) + Ksii core4 pre8 + UDP in the cytosol. MNXR95514_c, no gene assigned.
- Ksii core4 pre8 + 3'-phosphoadenylyl sulfate <-> H(+) + Ksii core4 pre9 + adenosine 3',5'-bisphosphate in the cytosol. MNXR104191_c, no gene assigned.
- Ksii core4 pre9 + UDP-alpha-D-galactose <-> H(+) + Ksii core4 pre10 + UDP in the cytosol. MNXR99813_c, no gene assigned.
- Ksii core4 pre10 + 3'-phosphoadenylyl sulfate <-> H(+) + adenosine 3',5'-bisphosphate + Ksii core4 in the cytosol. MNXR104192_c, no gene assigned.
- H(+) + sulfite + thioredoxin disulfide + adenosine 3',5'-bisphosphate <-> 3'-phosphoadenylyl sulfate + thioredoxin in the cytosol. MNXR102376_c, no gene assigned.
- 2 H(+) + sulfite + adenosine 3',5'-bisphosphate + glutaredoxin (oxidized) <-> 3'-phosphoadenylyl sulfate + glutaredoxin (reduced) in the cytosol. MNXR102377_c, no gene assigned.
- 2 H(+) + adenosine 3',5'-bisphosphate + sulfate <-> H2O + 3'-phosphoadenylyl sulfate in the cytosol. MNXR102378_c, no gene assigned.
- H(+) + adenosine 3',5'-bisphosphate + Prgnlones <-> pregnenolone + 3'-phosphoadenylyl sulfate in the cytosol. MNXR103166_c, no gene assigned.
- 17ahprgnlone + H2O + NADP(+) <-> H(+) + pregnenolone + O2 + NADPH in the cytosol. MNXR102253_c, no gene assigned.
- H(+) + pregnenolone + sulfate <-> H2O + Prgnlones in the cytosol. MNXR104608_c, no gene assigned.
- H(+) + NADH + progesterone <-> pregnenolone + NAD(+) in the cytosol. MNXR107382_c, no gene assigned.
- H(+) + pregnenolone + sulfate <-> H2O + pregnenolone sulfate in the cytosol. MNXR112433_c, no gene assigned.
- H(+) + pregnenolone sulfate + adenosine 3',5'-bisphosphate <-> pregnenolone + 3'-phosphoadenylyl sulfate in the cytosol. MNXR112465_c, no gene assigned.
- 7alpha-hydroxypregnenolone + H2O + NADP(+) <-> H(+) + pregnenolone + O2 + NADPH in the cytosol. MNXR112434_c, no gene assigned.
- H(+) + NADH + pregn-5-ene-3,20-dione <-> pregnenolone + NAD(+) in the cytosol. MNXR123732_c, no gene assigned.
- H(+) + pregnenolone + O2 + NADPH <-> H2O + NADP(+) + 17alpha-hydroxypregnenolone in the cytosol. MNXR124741_c, no gene assigned.
- H(+) + NADH + 17alpha-hydroxyprogesterone <-> 17alpha-hydroxypregnenolone + NAD(+) in the cytosol. MNXR108096_c, no gene assigned.
- H(+) + O2 + 17alpha-hydroxypregnenolone + NADPH <-> H2O + 17alpha,21-dihydroxypregnenolone + NADP(+) in the cytosol. MNXR109038_c, no gene assigned.
- H(+) + NADH + 11-deoxycortisol <-> 17alpha,21-dihydroxypregnenolone + NAD(+) in the cytosol. MNXR109163_c, no gene assigned.
- H(+) + 17alpha,21-dihydroxypregnenolone + O2 + NADPH <-> H2O + 11beta,17alpha,21-trihydroxypregnenolone + NADP(+) in the cytosol. MNXR134481_c, no gene assigned.
- H(+) + NADH + cortisol <-> 11beta,17alpha,21-trihydroxypregnenolone + NAD(+) in the cytosol. MNXR107768_c, no gene assigned.
- H(+) + cortisol + NADPH <-> 11beta,17alpha,21-trihydroxypregnenolone + NADP(+) in the cytosol. MNXR134330_c, no gene assigned.
- H(+) + NADPH + folate <-> 7,8-dihydrofolate + NADP(+) in the cytosol. MNXR97400_c, no gene assigned.
- H(+) + NADH + folate <-> 7,8-dihydrofolate + NAD(+) in the cytosol. MNXR97399_c, no gene assigned.
- H(+) + NADH + 7,8-dihydrofolate <-> (6S)-5,6,7,8-tetrahydrofolate + NAD(+) in the cytosol. MNXR97402_c, no gene assigned.
- 2 H(+) + N(2)-formyl-N(1)-(5-phospho-D-ribosyl)glycinamide(2-) + (6S)-5,6,7,8-tetrahydrofolate <-> H2O + N(1)-(5-phospho-D-ribosyl)glycinamide(1-) + 5,10-methenyltetrahydrofolate in the cytosol. MNXR99592_c, no gene assigned.
- H(+) + N(2)-formyl-N(1)-(5-phospho-D-ribosyl)glycinamide(2-) + (6S)-5,6,7,8-tetrahydrofolate <-> (6S)-10-formyltetrahydrofolate + N(1)-(5-phospho-D-ribosyl)glycinamide(1-) in the cytosol. MNXR99623_c, no gene assigned.
- 4 H(+) + 10fthf5glu + 4 ADP + 4 phosphate <-> (6S)-10-formyltetrahydrofolate + 4 ATP + 4 L-glutamate in the cytosol. MNXR99630_c, no gene assigned.
- H(+) + formate + (6S)-5,6,7,8-tetrahydrofolate <-> H2O + (6S)-10-formyltetrahydrofolate in the cytosol. MNXR99669_c, no gene assigned.
- H(+) + CO2 + NADPH + (6S)-5,6,7,8-tetrahydrofolate <-> H2O + (6S)-10-formyltetrahydrofolate + NADP(+) in the cytosol. MNXR99670_c, no gene assigned.
- 5-formyltetrahydrofolate + H2O + ATP <-> H(+) + (6S)-10-formyltetrahydrofolate + ADP + phosphate in the cytosol. MNXR99671_c, no gene assigned.
- (6S)-10-formyltetrahydrofolate + ADP + phosphate <-> ATP + formate + (6S)-5,6,7,8-tetrahydrofolate in the cytosol. MNXR99672_c, no gene assigned.
- CO + 3-(methylthio)propanoate + formate <-> 1 2 dihydroxy 3 keto 5 methylthiopentene + O2 in the cytosol. MNXR97495_c, no gene assigned.
- 2 H(+) + 1 2 dihydroxy 3 keto 5 methylthiopentene + phosphate <-> H2O + 2-hydroxy-5-(methylsulfanyl)-3-oxopent-1-enyl phosphate in the cytosol. MNXR100653_c, no gene assigned.
- 5-(methylthio)-2,3-dioxopentyl phosphate <-> 2-hydroxy-5-(methylsulfanyl)-3-oxopent-1-enyl phosphate in the cytosol. MNXR125982_c, no gene assigned.
- H(+) + formate + Didemethylcitalopram <-> O2 + Demethylcitalopram in the cytosol. MNXR97516_c, no gene assigned.
- H2O2 + methylamine + Citalopram aldehyde <-> H2O + O2 + Demethylcitalopram in the cytosol. MNXR111898_c, no gene assigned.
- H(+) + CoA + formate <-> H2O + formyl-CoA in the cytosol. MNXR99473_c, no gene assigned.
- 2 H(+) + NADH + formyl-CoA + Prist <-> H2O + NAD(+) + Phyt2ohcoa in the cytosol. MNXR99293_c, no gene assigned.
- H(+) + NADH + O2 + Adrncoa <-> 2 H2O + Dcsptn1coa + NAD(+) in the cytosol. MNXR97252_c, no gene assigned.
- Dcsptn1 + CoA + ATP <-> diphosphate + AMP + Dcsptn1coa in the cytosol. MNXR99188_c, no gene assigned.
- 2 CoA + 2 H2O + Dcsptn1coa + 2 NAD(+) <-> 2 H(+) + 2 NADH + Lnlncgcoa + 2 acetyl-CoA in the cytosol. MNXR99351_c, no gene assigned.
- CoA + CO2 + 3-oxo-dihomo-gama-linolenoyl-CoA <-> H(+) + Lnlncgcoa + malonyl-CoA in the cytosol. MNXR103788_c, no gene assigned.
- cholesterol + Lnlncgcoa <-> CoA + Cholesterol-ester-ala in the cytosol. MNXR105442_c, no gene assigned.
- Cholesterol-ester-ala + H2O <-> H(+) + cholesterol + (9Z,12Z,15Z)-octadecatrienoate in the cytosol. MNXR105449_c, no gene assigned.
- Xol27oh + H2O + NADP(+) <-> H(+) + cholesterol + O2 + NADPH in the cytosol. MNXR102271_c, no gene assigned.
- H(+) + cholesterol + O2 + NADPH <-> H2O + NADP(+) + Xol24oh in the cytosol. MNXR102288_c, no gene assigned.
- H(+) + Dihydromonapterin + NADPH <-> 5,6,7,8-tetrahydromonapterin + NADP(+) in the cytosol. MNXR97405_c, no gene assigned.
- H(+) + NADPH + 7,8-dihydromonapterin <-> 5,6,7,8-tetrahydromonapterin + NADP(+) in the cytosol. MNXR114323_c, no gene assigned.
- H(+) + 6,7-dihydropteridine + NADPH <-> 5,6,7,8-tetrahydropteridine + NADP(+) in the cytosol. MNXR97443_c, no gene assigned.
- H(+) + NADH + 6,7-dihydropteridine <-> 5,6,7,8-tetrahydropteridine + NAD(+) in the cytosol. MNXR97444_c, no gene assigned.
- H(+) + NADH + O2 + Clpndcoa <-> 2 H2O + C226coa + NAD(+) in the cytosol. MNXR97253_c, no gene assigned.
- diphosphate + AMP + C226coa <-> CoA + ATP + Crvnc in the cytosol. MNXR99190_c, no gene assigned.
- 3 11-peroxy-docosahexaenoate + 4 H2O <-> 5 H(+) + 5 superoxide + 3 Crvnc in the cytosol. MNXR103727_c, no gene assigned.
- ubiquinol-8 + 2 O2 <-> 2 H(+) + ubiquinone-8 + 2 superoxide in the cytosol. MNXR103392_c, no gene assigned.
- 2 H(+) + 2 superoxide + menaquinone-8 <-> menaquinol-8 + 2 O2 in the cytosol. MNXR103393_c, no gene assigned.
- menaquinol-8 + dimethyl sulfoxide <-> H2O + dimethyl sulfide + menaquinone-8 in the cytosol. MNXR97529_c, no gene assigned.
- H2O + 2-demethylmenaquinone-8 + dimethyl sulfide <-> 2-demethylmenaquinol-8 + dimethyl sulfoxide in the cytosol. MNXR97531_c, no gene assigned.
- diphosphate + CO2 + 2-demethylmenaquinol-8 <-> H(+) + 1,4-dihydroxy-2-naphthoate + all-trans-octaprenyl diphosphate in the cytosol. MNXR97408_c, no gene assigned.
- D-glyceraldehyde + 1,4-dihydroxy-2-naphthoate <-> cyclic dehypoxanthinylfutalosinate in the cytosol. MNXR97411_c, no gene assigned.
- S-adenosyl-L-methionine + dehypoxanthine futalosine <-> H(+) + 5'-deoxyadenosine + L-methionine + cyclic dehypoxanthinylfutalosinate in the cytosol. MNXR112114_c, no gene assigned.
- S-adenosyl-L-methionine + H2O + Mg-protoporphyrin IX 13-monomethyl ester <-> H(+) + 5'-deoxyadenosine + Mg-13(1)-hydroxyprotoporphyrin 13-monomethyl ester + L-methionine in the cytosol. MNXR110099_c, no gene assigned.
- S-adenosyl-L-methionine + Mg-13(1)-hydroxyprotoporphyrin 13-monomethyl ester <-> H(+) + Mg-13(1)-oxoprotoporphyrin 13-monomethyl ester + 5'-deoxyadenosine + L-methionine in the cytosol. MNXR110100_c, no gene assigned.
- Mg-13(1)-oxoprotoporphyrin 13-monomethyl ester + 2 H2O + NADP(+) <-> H(+) + O2 + NADPH + Mg-13(1)-hydroxyprotoporphyrin 13-monomethyl ester in the cytosol. MNXR101719_c, no gene assigned.
- H(+) + O2 + NADPH + Mg-protoporphyrin IX 13-monomethyl ester <-> H2O + NADP(+) + Mg-13(1)-hydroxyprotoporphyrin 13-monomethyl ester in the cytosol. MNXR101723_c, no gene assigned.
- H(+) + NADPH + 2,5-didehydro-D-gluconate <-> NADP(+) + 5-dehydro-D-gluconate in the cytosol. MNXR97491_c, no gene assigned.
- H(+) + NADPH + 2 5 Diamino 6 hydroxy 4 5 phosphoribosylamino pyrimidine <-> NADP(+) + 2 5 diamino 6 ribitylamino 4 3H pyrimidinone 5 phosphate in the cytosol. MNXR97786_c, no gene assigned.
- H(+) + 2-aminomalonate semialdehyde + NADPH <-> NADP(+) + D-serine in the cytosol. MNXR97797_c, no gene assigned.
- H(+) + uracil + NADPH <-> NADP(+) + 5,6-dihydrouracil in the cytosol. MNXR97814_c, no gene assigned.
- H(+) + 3-ureidopropanoate <-> H2O + 5,6-dihydrouracil in the cytosol. MNXR97432_c, no gene assigned.
- H(+) + NADH + uracil <-> 5,6-dihydrouracil + NAD(+) in the cytosol. MNXR97816_c, no gene assigned.
- uracil + H2O2 <-> O2 + 5,6-dihydrouracil in the cytosol. MNXR106768_c, no gene assigned.